Ostreococcus_'lucimarinus'_SEED_model (dengxiao01/model_contorl): Terpenoid backbone biosynthesis
Organism: Ostreococcus sp. 'lucimarinus'
24 reactions and 10 genes.
The model file names no subsystems; reactions are grouped by the subsystem or pathway that their identifiers have in BiGG, VMH, KEGG or MetaCyc, so a group may be only a fragment of its pathway.

1. Isopentenyl-diphosphate delta3-delta2-isomerase (rxn00830_m0), EC 5.3.3.2
   Isopentenyldiphosphate <=> DMAPP  (mitochondria_0)
   Genes: 13493

2. Dimethylallyl-diphosphate:isopentenyl-diphosphate (rxn01213_m0), EC 2.5.1.1
   Isopentenyldiphosphate + DMAPP => PPi + H+ + Geranyldiphosphate  (mitochondria_0)
   Genes: 31245 or 34113

3. trans trans Farnesyl diphosphate isopentenyl diphosphate farnesyltranstransferase m0 (rxn01486_m0), EC 2.5.1.29
   Isopentenyldiphosphate + Farnesyldiphosphate => PPi + H+ + Geranylgeranyl diphosphate  (mitochondria_0)
   Genes: 17563 or (31245 or 51700)

4. trans trans Farnesyl diphosphate isopentenyl diphosphate farnesyltranstransferase r0 (rxn01486_r0), EC 2.5.1.29
   Isopentenyldiphosphate + Farnesyldiphosphate => PPi + H+ + Geranylgeranyl diphosphate  (endoplasmic_Reticulum_0)
   Genes: 17563 or (31245 or 51700)

5. Mevalonate NADP plus oxidoreductase CoA acylating (rxn01501_c0), EC 1.1.1.34
   2 NADPH + 2 H+ + HMG-CoA => 2 NADP + CoA + Mevalonic acid  (cytosol_0)
   Genes: unknown gene

6. ATP:(R)-mevalonate 5-phosphotransferase (rxn01607_c0), EC 2.7.1.36
   ATP + Mevalonic acid => ADP + H+ + 5-phosphomevalonate  (cytosol_0)
   Genes: unknown gene

7. ATP:(R)-5-phosphomevalonate phosphotransferase (rxn02322_c0), EC 2.7.4.2
   ATP + H+ + 5-phosphomevalonate <=> ADP + 5-diphosphomevalonate  (cytosol_0)
   Genes: unknown gene

8. ATP R 5 diphosphomevalonate carboxy lyase adding ATP isopentenyl diphosphate forming (rxn00829_c0), EC 4.1.1.33
   ATP + 5-diphosphomevalonate => ADP + Phosphate + CO2 + Isopentenyldiphosphate  (cytosol_0)
   Genes: unknown gene

9. Isopentenyl-diphosphate delta3-delta2-isomerase (rxn00830_c0), EC 5.3.3.2
   Isopentenyldiphosphate <=> DMAPP  (cytosol_0)
   Genes: 13493

10. Dimethylallyl-diphosphate:isopentenyl-diphosphate (rxn01213_c0), EC 2.5.1.1
   Isopentenyldiphosphate + DMAPP => PPi + H+ + Geranyldiphosphate  (cytosol_0)
   Genes: 31245 or 34113

11. Geranyl-diphosphate:isopentenyl-diphosphate geranyltrans-transferase (rxn01466_c0), EC 2.5.1.10
   Isopentenyldiphosphate + Geranyldiphosphate => PPi + H+ + Farnesyldiphosphate  (cytosol_0)
   Genes: 34113

12. Mevalonate NADP plus oxidoreductase CoA acylating r0 (rxn01501_r0), EC 1.1.1.34
   2 NADPH + 2 H+ + HMG-CoA => 2 NADP + CoA + Mevalonic acid  (endoplasmic_Reticulum_0)
   Genes: unknown gene

13. ATP:(R)-5-phosphomevalonate phosphotransferase (rxn02322_x0), EC 2.7.4.2
   ATP + H+ + 5-phosphomevalonate <=> ADP + 5-diphosphomevalonate  (peroxisome_0)
   Genes: unknown gene

14. ATP R 5 diphosphomevalonate carboxy lyase adding ATP isopentenyl diphosphate forming x0 (rxn00829_x0), EC 4.1.1.33
   ATP + 5-diphosphomevalonate => ADP + Phosphate + CO2 + Isopentenyldiphosphate  (peroxisome_0)
   Genes: unknown gene

15. CTP: 2-C-Methyl-D-erythritol 4-phosphate cytidylyltransferase (rxn03907_d0), EC 2.7.7.60
   CTP + 2-C-methyl-D-erythritol4-phosphate <=> PPi + 4--cytidine5-diphospho-2-C-methyl-D-erythritol  (stroma_0)
   Genes: 24843

16. ATP 4 Cytidine 5 diphospho 2 C methyl D erythritol 2 phosphotransferase d0 (rxn03908_d0), EC 2.7.1.148
   ATP + 4--cytidine5-diphospho-2-C-methyl-D-erythritol => ADP + H+ + 2-phospho-4--cytidine5-diphospho-2-C-methyl-D-erythritol  (stroma_0)
   Genes: 4287

17. 2 Phospho 4 cytidine 5 diphospho 2 C methyl D erythritol CMP lyase cyclizing d0 (rxn03910_d0), EC 4.6.1.12
   2-phospho-4--cytidine5-diphospho-2-C-methyl-D-erythritol => CMP + 2-C-methyl-D-erythritol2-4-cyclodiphosphate  (stroma_0)
   Genes: 44114

18. 1-Deoxy-D-xylulose-5-phosphate isomeroreductase (rxn03958_d0), EC 1.1.1.267
   NADP + 2-C-methyl-D-erythritol4-phosphate <=> NADPH + H+ + 1-deoxy-D-xylulose5-phosphate  (stroma_0)
   Genes: 31255

19. isopentenyl-diphosphate:NAD(P)+ oxidoreductase (rxn04113_d0), EC 1.17.1.2
   NADPH + H+ + 1-Hydroxy-2-methyl-2-butenyl 4-diphosphate => H2O + NADP + Isopentenyldiphosphate  (stroma_0)
   Genes: 32979

20. Isopentenyl-diphosphate delta3-delta2-isomerase (rxn00830_d0), EC 5.3.3.2
   Isopentenyldiphosphate <=> DMAPP  (stroma_0)
   Genes: 13493

21. trans trans Farnesyl diphosphate isopentenyl diphosphate farnesyltranstransferase d0 (rxn01486_d0), EC 2.5.1.29
   Isopentenyldiphosphate + Farnesyldiphosphate => PPi + H+ + Geranylgeranyl diphosphate  (stroma_0)
   Genes: 17563 or (31245 or 51700)

22. dimethyallyl diphosphate:NADP+ oxidoreductase (rxn04996_d0), EC 1.17.1.2
   NADPH + H+ + 1-Hydroxy-2-methyl-2-butenyl 4-diphosphate => H2O + NADP + DMAPP  (stroma_0)
   Genes: 32979

23. 1-hydroxy-2-methyl-2-(E)-butenyl 4-diphosphate reductase (dmpp) (rxn08352_d0), EC 1.17.1.2
   NADH + H+ + 1-Hydroxy-2-methyl-2-butenyl 4-diphosphate => H2O + NAD + DMAPP  (stroma_0)
   Genes: 32979

24. isopentenyl diphosphate NAD plus oxidoreductase d0 (rxn08756_d0), EC 1.17.1.2
   NADH + H+ + 1-Hydroxy-2-methyl-2-butenyl 4-diphosphate => H2O + NAD + Isopentenyldiphosphate  (stroma_0)
   Genes: 32979